# De Novo Triacylglycerol Biosynthesis TG(20:3(5Z,8Z,11Z)/18:4(6Z,9Z,12Z,15Z)/20:4(8Z,11Z,14Z,17Z)) (SMP0023335, PW024210)

Organism: Homo sapiens
Category: Metabolic

## Summary
A triglyceride (TG, triacylglycerol, TAG, or triacylglyceride) is an ester derived from glycerol and three fatty acids. Triglycerides are the main constituents of body fat in humans and other animals, as well as vegetable fat. They are also present in the blood to enable the bidirectional transference of adipose fat and blood glucose from the liver, and are a major component of human skin oils. (Wikipedia) De novo biosynthesis of triglycerides is also known as the phosphatidic acid pathway, and it is mainly associated with the liver and adipose tissue. All membrane-localized enzymes are coloured dark green in the image. First, dihydroxyacetone phosphate (or glycerone phosphate) from glycolysis is used by the cytosolic enzyme glycerol-3-phosphate dehydrogenase [NAD(+)] to synthesize sn-glycerol 3-phosphate. Second, the mitochondrial outer membrane enzyme glycerol-3-phosphate acyltransferase esterifies an acyl-group to the sn-1 position of sn-glycerol 3-phosphate to form 1-acyl-sn-glycerol 3-phosphate (lysophosphatidic acid or LPA). The next three steps are localized to the endoplasmic reticulum membrane. The enzyme 1-acyl-sn-glycerol-3-phosphate acyltransferase converts LPA into phosphatidic acid (1,2-diacyl-sn-glycerol 3-phosphate) by esterifying an acyl-group to the sn-2 position of the glycerol backbone. Next, magnesium-dependent phosphatidate phosphatase catalyzes the conversion of phosphatidic acid into diacylglycerol. Last, the enzyme diacylglycerol O-acyltransferase synthesizes triacylglycerol from diacylglycerol and a fatty acyl-CoA.

## Proteins
Glycerol-3-phosphate acyltransferase 1, mitochondrial (GPAM, Q9HCL2); Glycerol-3-phosphate dehydrogenase [NAD(+)], cytoplasmic (GPD1, P21695); 1-acyl-sn-glycerol-3-phosphate acyltransferase alpha (AGPAT1, Q99943); Diacylglycerol O-acyltransferase 1 (DGAT1, O75907); Phosphatidate phosphatase LPIN1 (LPIN1, Q14693)

## Metabolites
Coenzyme A; DG(20:3(5Z,8Z,11Z)/18:4(6Z,9Z,12Z,15Z)/0:0); Dihydroxyacetone phosphate; Eicosatetraenoyl-CoA; Glycerol 3-phosphate; Hydrogen Ion; LPA(20:3(5Z,8Z,11Z)/0:0); Meadoyl-CoA; NAD; NADH; PA(20:3(5Z,8Z,11Z)/18:4(6Z,9Z,12Z,15Z)); Phosphate; Stearidonoyl-CoA; TG(20:3(5Z,8Z,11Z)/18:4(6Z,9Z,12Z,15Z)/20:4(8Z,11Z,14Z,17Z)); Water

## Reactions and transport
1. NADH + Dihydroxyacetone phosphate + Hydrogen Ion => NAD + Glycerol 3-phosphate; catalyst: Glycerol-3-phosphate dehydrogenase [NAD(+)], cytoplasmic (GPD1)
2. Meadoyl-CoA + Glycerol 3-phosphate => Coenzyme A + LPA(20:3(5Z,8Z,11Z)/0:0); catalyst: Glycerol-3-phosphate acyltransferase 1, mitochondrial (GPAM)
3. LPA(20:3(5Z,8Z,11Z)/0:0) + Stearidonoyl-CoA => Coenzyme A + PA(20:3(5Z,8Z,11Z)/18:4(6Z,9Z,12Z,15Z)); catalyst: 1-acyl-sn-glycerol-3-phosphate acyltransferase alpha (AGPAT1)
4. Water + PA(20:3(5Z,8Z,11Z)/18:4(6Z,9Z,12Z,15Z)) => DG(20:3(5Z,8Z,11Z)/18:4(6Z,9Z,12Z,15Z)/0:0) + Phosphate; catalyst: Phosphatidate phosphatase LPIN1 (LPIN1)
5. DG(20:3(5Z,8Z,11Z)/18:4(6Z,9Z,12Z,15Z)/0:0) + Eicosatetraenoyl-CoA => Coenzyme A + TG(20:3(5Z,8Z,11Z)/18:4(6Z,9Z,12Z,15Z)/20:4(8Z,11Z,14Z,17Z)); catalyst: Diacylglycerol O-acyltransferase 1 (DGAT1)

## Linked pathways
Glycolysis via Dihydroxyacetone phosphate

## References
PMID 18238778, PMID 21873652, PMID 16214399, PMID 8944226, PMID 24549054, PMID 7772607, PMID 14702039, PMID 17974005